One subsystem of YT_bin_42_pep (JianfengLiu1/Biohydrogen_GEMs_iMeta), a genome-scale metabolic model of an organism or community that the file does not name: 10 reactions and 3 genes.
The model file names no subsystems; reactions are grouped by the subsystem or pathway that their identifiers have in BiGG, VMH, KEGG or MetaCyc, so a group may be only a fragment of its pathway.

reaction | equation | compartment | EC | gene rule | PMID
Diacylglycerol kinase (n-C14:1) | 1,2-Diacyl-sn-glycerol (ditetradec-7-enoyl, n-C14:1) + ATP => ADP + H+ + 1,2-ditetradec-7-enoyl-sn-glycerol 3-phosphate | cytosol | - | - | -
CDP-diacylglycerol synthetase (n-C14:1) | CTP + H+ + 1,2-ditetradec-7-enoyl-sn-glycerol 3-phosphate => CDP-1,2-ditetradec-7-enoylglycerol + Diphosphate | cytosol | 2.7.7.41 | YT_bin_42_GM001139 | -
Phosphatidylglycerol synthase (n-C14:1) | CDP-1,2-ditetradec-7-enoylglycerol + Glycerol 3-phosphate => CMP + H+ + Phosphatidylglycerophosphate (ditetradec-7-enoyl, n-C14:1) | cytosol | - | - | -
Phosphatidylglycerol phosphate phosphatase (n-C14:1) | H2O + Phosphatidylglycerophosphate (ditetradec-7-enoyl, n-C14:1) => Phosphatidylglycerol (ditetradec-7-enoyl, n-C14:1) + Phosphate | cytosol | - | - | -
Phosphatidylglycerol phosphate phosphatase (periplasm, n-C14:1) | H2O + Phosphatidylglycerophosphate (ditetradec-7-enoyl, n-C14:1) => Phosphatidylglycerol (ditetradec-7-enoyl, n-C14:1) + Phosphate | periplasm | - | - | -
Cardiolipin synthase (periplasmic, n-C14:1) | 2 Phosphatidylglycerol (ditetradec-7-enoyl, n-C14:1) <=> Cardiolipin (tetratetradec-7-enoyl, n-C14:1) + Glycerol | periplasm | - | - | -
Cardiolipin hydrolase (periplasm, n-C14:1) | Cardiolipin (tetratetradec-7-enoyl, n-C14:1) + H2O => H+ + 1,2-ditetradec-7-enoyl-sn-glycerol 3-phosphate + Phosphatidylglycerol (ditetradec-7-enoyl, n-C14:1) | periplasm | - | - | -
Phosphatidate phosphatase (periplasmic, n-C14:1) | H2O + 1,2-ditetradec-7-enoyl-sn-glycerol 3-phosphate => 1,2-Diacyl-sn-glycerol (ditetradec-7-enoyl, n-C14:1) + Phosphate | periplasm | - | - | -
Glycerol 3 phosphate dehydrogenase  NAD | Dihydroxyacetone phosphate + H+ + NADH <=> Glycerol 3-phosphate + NAD+ | cytosol | 1.1.1.8, 1.1.1.94 | YT_bin_42_GM001577 | -
Glycerol 3 phosphate dehydrogenase  menaquinone 7 | Glycerol 3-phosphate + Menaquinone 7 => Dihydroxyacetone phosphate + Menaquinol 7 | cytosol | - | YT_bin_42_GM000377 | -

Subsystem: Glycerophospholipid metabolism